Chlorocyclohexane and chlorobenzene degradation in Clostridium saccharolyticum (strain ATCC 35040 / DSM 2544 / NRCC 2533 / WM1)
Subsystem of Path2Models BMID000000141057, a genome-scale metabolic model of Clostridium saccharolyticum (strain ATCC 35040 / DSM 2544 / NRCC 2533 / WM1). It holds 1 reaction and 1 gene.
The model assigns no subsystems; reactions are grouped by the KEGG pathway of their KEGG reaction, so a group may be only a fragment of its pathway. Arrows are two-way because the pipeline did not curate directions.

- H(+) + glycolate + Cl(-) ⇌ chloroacetate + H2O in the intracellular. Chloroacetic acid halidohydrolase (EC 3.8.1.10, 3.8.1.2, 3.8.1.3, 3.8.1.9), encoded by Closa_0649. KEGG R05287.